Porphyrin and chlorophyll metabolism in Blautia sp. An249
Subsystem of 1965603.0 (lanl/friendlyNets), a genome-scale metabolic model of Blautia sp. An249. It holds 34 reactions and 24 genes.
The model file names no subsystems; reactions are grouped by the subsystem or pathway that their identifiers have in BiGG, VMH, KEGG or MetaCyc, so a group may be only a fragment of its pathway.

reaction | equation | compartment | EC | gene rule | PMID
rxn03535_c0: ATP:cob(I)yrinic acid-a,c-diamide Cobeta-adenosyltransferase | Cob(I)yrinate diamide + ATP + H+ → Triphosphate + Adenosyl cobyrinate diamide | cytosol | 2.5.1.17 | WP_087222305.1 | -
rxn03540_c0: adenosylcobyric acid synthase (glutamine-hydrolysing) | 4 H2O + 4 ATP + 4 L-Glutamine + Adenosyl cobyrinate diamide → 4 ADP + 4 Phosphate + 4 L-Glutamate + 4 H+ + Adenosylcobyric acid | cytosol | 6.3.5.10 | WP_087218835.1 | -
rxn06937_c0: L-Glutamate:tRNA(Glu) ligase (AMP-forming) | tRNA-Glu + ATP + L-Glutamate → L-Glutamyl-tRNA-Glu + PPi + AMP + H+ | cytosol | 6.1.1.17, 6.1.1.24 | WP_087218654.1 or WP_087218654.1 | -
rxn06591_c0: L-glutamate-semialdehyde: NADP+ oxidoreductase(L-glutamyl-tRNA(Glu)-forming) | NADPH + H+ + L-Glutamyl-tRNA-Glu ⇌ NADP + L-Glutamate1-semialdehyde + tRNA-Glu | cytosol | 1.2.1.70 | WP_087218876.1 | -
rxn01629_c0: (S)-4-Amino-5-oxopentanoate 4,5-aminomutase | 5-Aminolevulinate ⇌ L-Glutamate1-semialdehyde | cytosol | 5.4.3.8 | WP_087218891.1 or WP_087221279.1 | -
rxn04384_c0: adenosylcobyric acid:(R)-1-aminopropan-2-yl phosphate ligase | (R)-1-Aminopropan-2-yl phosphate + Adenosylcobyric acid + ATP → Adenosyl cobinamide phosphate + ADP + Phosphate + H+ | cytosol | 6.3.1.10 | WP_087218829.1 | -
rxn03537_c0: Adenosyl cobinamide phosphate guanyltransferase | GTP + Adenosyl cobinamide phosphate → Adenosylcobinamide-GDP + PPi + H+ | cytosol | 2.7.7.62 | WP_087218250.1 | -
rxn03538_c0: Adenosylcobalamin 5'-phosphate synthase | alpha-Ribazole + Adenosylcobinamide-GDP ⇌ Calomide + H+ + GMP | cytosol | 2.7.8.26 | WP_087218253.1 | -
rxn05054_c0: adenosylcobyric acid:(R)-1-aminopropan-2-ol ligase (ADP-forming) | 1-Aminopropan-2-ol + ATP + Adenosylcobyric acid → ADP + Phosphate + H+ + Adenosyl cobinamide | cytosol | 6.3.1.10 | WP_087218829.1 | -
rxn03536_c0: Adenosyl cobinamide kinase | Adenosyl cobinamide + ATP → ADP + H+ + Adenosyl cobinamide phosphate | cytosol | 2.7.1.156 | WP_087218250.1 | -
rxn04413_c0: rxn04413 | GTP + Adenosyl cobinamide → GDP + H+ + Adenosyl cobinamide phosphate | cytosol | 2.7.1.156 | WP_087218250.1 | -
rxn00029_c0: 5-aminolevulinate hydro-lyase (adding 5-aminolevulinate and cyclizing; porphobilinogen-forming) | 2 5-Aminolevulinate → 2 H2O + H+ + Porphobilinogen | cytosol | 4.2.1.24 | WP_087218888.1 | -
rxn00060_c0: porphobilinogen:(4-[2-carboxyethyl]-3-[carboxymethyl]pyrrol-2-yl)methyltransferase (hydrolysing) | 4 Porphobilinogen + H2O → Hydroxymethylbilane + 4 NH3 | cytosol | 2.5.1.61, 4.3.1.8 | WP_087218882.1 | -
rxn02264_c0: Hydroxymethylbilane hydro-lyase(cyclizing) | Hydroxymethylbilane ⇌ UroporphyrinogenIII + H2O | cytosol | 4.2.1.75 | WP_087218885.1 | -
rxn02774_c0: S-Adenosyl-L-methionine:uroporphyrin-III C-methyltransferase | Precorrin 2 + NAD ⇌ Sirohydrochlorin + NADH + 2 H+ | cytosol | 1.3.1.76 | WP_087218879.1 | -
rxn04045_c0: sirohydrochlorin cobalt-lyase | Co2+ + Sirohydrochlorin ⇌ Cobalt-precorrin 2 + 2 H+ | cytosol | 4.99.1.3 | WP_242970200.1 | -
rxn14270_c0: S-adenosyl-L-methionine:cobalt-factor-II C20-methyltransferase | S-Adenosyl-L-methionine + Cobalt-precorrin 2 ⇌ Cobalt-factor III + S-Adenosyl-homocysteine + H+ | cytosol | 2.1.1.151 | WP_087218811.1 | -
rxn04048_c0: cobalt-precorrin-4 methyltransferase | S-Adenosyl-L-methionine + Cobalt-precorrin 4 ⇌ S-Adenosyl-homocysteine + Cobalt-precorrin 5 + H+ | cytosol | 2.1.1.133 | WP_087218814.1 | -
rxn07587_c0: S-adenosyl-L-methionine:cobalt-precorrin-5B (C1)-methyltransferase | S-Adenosyl-L-methionine + Cobalt-precorrin 5B ⇌ Cobalt-precorrin 6 + S-Adenosyl-homocysteine + H+ | cytosol | 2.1.1.195 | WP_087219073.1 | -
rxn04047_c0: precorrin-3B C17-methyltransferase | Cobalt-precorrin 3 + S-Adenosyl-L-methionine ⇌ S-Adenosyl-homocysteine + Cobalt-precorrin 4 | cytosol | 2.1.1.131 | WP_087218820.1 | -
rxn07588_c0: rxn07588 | Cobalt-precorrin 6B + S-Adenosyl-L-methionine ⇌ S-Adenosyl-homocysteine + H+ + Cobalt-precorrin 7 | cytosol | 2.1.1.-, 2.1.1.132 | WP_087218823.1 | -
rxn39860_c0: S-adenosyl-L-methionine:cobalt-precorrin-7 C5-methyltransferase | S-Adenosyl-L-methionine + Cobalt-precorrin 7 ⇌ S-Adenosyl-homocysteine + H+ + Cobalt-precorrin 8 | cytosol | 2.1.1.289 | WP_087218823.1 | -
rxn04052_c0: precorrin-8X methylmutase | Cobalt-precorrin 8 + 2 H+ ⇌ Cobyrinate | cytosol | 5.4.1.2, 5.4.99.60 | WP_087218839.1 | -
rxn06979_c0: cobyrinate:L-glutamine amido-ligase (ADP-forming) | 2 H2O + 2 ATP + 2 L-Glutamine + Cobyrinate → Cob(II)yrinate diamide + 2 ADP + 2 Phosphate + 2 L-Glutamate + 2 H+ | cytosol | 6.3.5.11 | WP_087218826.1 | -
rxn07589_c0: S-adenosyl-L-methionine:precorrin-7 C15-methyltransferase (C-12-decarboxylating) | Cobalt-precorrin 7 + S-Adenosyl-L-methionine → CO2 + S-Adenosyl-homocysteine + Cobalt-precorrin 8 | cytosol | 2.1.1.196 | WP_087218823.1 | -
rxn04050_c0: precorrin-6A reductase | NADPH + H+ + Cobalt-precorrin 6 ⇌ NADP + Cobalt-precorrin 6B | cytosol | 1.3.1.54 | WP_087218823.1 | -
rxn07586_c0: cobalt-precorrin 5A acylhydrolase | H2O + Cobalt-precorrin 5 ⇌ Cobalt-precorrin 5B + Acetaldehyde | cytosol | 3.7.1.12 | WP_087218817.1 | -
rxn02056_c0: S-Adenosyl-L-methionine:uroporphyrin-III C-methyltransferase | Siroheme + 2 H+ ⇌ Sirohydrochlorin + Fe2+ | cytosol | 4.99.1.4 | WP_087218879.1 | -
rxn04385_c0: L-threonine-O-3-phosphate carboxy-lyase | L-Threonine phosphate + H+ → CO2 + (R)-1-Aminopropan-2-yl phosphate | cytosol | 4.1.1.81 | WP_087218832.1 | -
rxn05029_c0: ATP:cobinamide Cobeta-adenosyltransferase | Cobinamide + ATP + H+ → Triphosphate + Adenosyl cobinamide | cytosol | 2.5.1.17 | WP_087222305.1 | -
rxn01084_c0: ATP:cob(I)alamin Co-beta-adenosyltransferase | Cbl + ATP → Calomide + Triphosphate | cytosol | 2.5.1.17 | WP_087222305.1 | -
rxn02897_c0: Nicotinate-nucleotide:dimethylbenzimidazole phospho-D-ribosyltransferase | Nicotinate ribonucleotide + Dimethylbenzimidazole → H+ + Niacin + alpha-Ribazole 5'-phosphate | cytosol | 2.4.2.21 | - | -
rxn03150_c0: alpha-ribazole 5-phosphate phosphatase | alpha-Ribazole 5'-phosphate + H2O → alpha-Ribazole + Phosphate | cytosol | 3.1.3.73 | WP_087218259.1 | -
rxn15939_c0: 7(1)-hydroxychlorophyll-a:NAD+ oxidoreductase | NAD + 7(1)-Hydroxychlorophyll a → NADH + H+ + Chlorophyll b | cytosol | 1.1.1.294 | - | -